AGORA2 Escherichia coli O157 H7 str TW14359: CoA synthesis
Organism: Escherichia coli O157 H7 str TW14359
12 reactions and 11 genes.

1. 3-methyl-2-oxobutanoate hydroxymethyltransferase (MOHMT), EC 2.1.2.11
   3-methyl-2-oxobutanoate + H2O + 5,10-Methylenetetrahydrofolate → 2-Dehydropantoate + 5,6,7,8-Tetrahydrofolate  (cytosol)
   Genes: 544404.4.142.peg

2. 2-dehydropantoate 2-reductase (DPR), EC 1.1.1.169
   2-Dehydropantoate + H+ + NADPH → NADP+ + (R)-Pantoate  (cytosol)
   Genes: 544404.4.492.peg

3. pantothenate synthase (PANTS), EC 6.3.2.1
   beta-alanine + ATP + (R)-Pantoate → AMP + H+ + (R)-Pantothenate + Diphosphate  (cytosol)
   Genes: 544404.4.141.peg

4. Pantothenate Kinase (PNTK), EC 2.7.1.33
   ATP + (R)-Pantothenate → D-4-Phosphopantothenate + ADP + H+  (cytosol)
   Genes: 544404.4.5110_7.peg

5. Phosphopantothenate-Cysteine Ligase (PPNCL3), EC 6.3.2.-, 6.3.2.5
   D-4-Phosphopantothenate + ATP + L-cysteine → N-((R)-4-Phosphopantothenoyl)-L-cysteine + AMP + H+ + Diphosphate  (cytosol)
   Genes: ECSP_RS24050

6. Phosphopantothenoylcysteine Decarboxylase (PPCDC), EC 4.1.1.36
   N-((R)-4-Phosphopantothenoyl)-L-cysteine + H+ → CO2 + Pantetheine 4-phosphate  (cytosol)
   Genes: 544404.4.4716.peg

7. Phosphopantetheine Adenylyltransferase (Ec 2.7.7.3) (PTPAT)
   ATP + H+ + Pantetheine 4-phosphate → Dephospho-CoA + Diphosphate  (cytosol)
   Genes: 544404.4.4711_15.peg

8. Dephospho Coenzyme A Kinase (DPCOAK), EC 2.7.1.24
   ATP + Dephospho-CoA → ADP + CoA + H+  (cytosol)
   Genes: 544404.4.110_12.peg

9. ATP:Pantothenate 4-Phosphotransferase (r0578), EC 2.7.1.33
   ATP + pantetheine ⇌ ADP + H+ + Pantetheine 4-phosphate  (cytosol)
   Genes: 544404.4.5110_7.peg

10. (R)-4-Phosphopantothenate:L-Cysteine Ligase Ec:6.3.2.5 (r0671)
   D-4-Phosphopantothenate + CTP + L-cysteine → N-((R)-4-Phosphopantothenoyl)-L-cysteine + CMP + H+ + Diphosphate  (cytosol)
   Genes: 544404.4.4716.peg

11. acyl-carrier protein synthase (ACPS1), EC 2.7.8.7
   apoprotein + CoA → acyl carrier protein + H+ + adenosine 3,5-bismonophosphate(4-)  (cytosol)
   Genes: ECSP_RS18255 or ECSP_RS06240

12. [acyl-carrier-protein] phosphodiesterase (ACPpds), EC 3.1.4.14
   acyl carrier protein + H2O → apoprotein + H+ + Pantetheine 4-phosphate  (cytosol)
   Genes: ECSP_RS02370

Genes: ECSP_RS18255, ECSP_RS06240, ECSP_RS02370, 544404.4.110_12.peg, 544404.4.492.peg, 544404.4.142.peg, 544404.4.141.peg, 544404.4.5110_7.peg, 544404.4.4716.peg, ECSP_RS24050, 544404.4.4711_15.peg